One subsystem of Lactobacillus alimentarius DSM 20249 (Tjmoutinho/Lactobacillus), a genome-scale metabolic model of Companilactobacillus alimentarius: 17 reactions and 4 genes.
The model file names no subsystems; reactions are grouped by the subsystem or pathway that their identifiers have in BiGG, VMH, KEGG or MetaCyc, so a group may be only a fragment of its pathway.

reaction | equation | compartment | EC | gene rule | PMID
cobyrinate:L-glutamine amido-ligase (ADP-forming) | 2 H2O + 2 ATP + 2 L-Glutamine + Cobyrinate <-> 2 ADP + 2 Phosphate + 2 L-Glutamate + 2 H+ + Cob(II)yrinate diamide | cytosol | 6.3.5.11 | 1423720_._3_._peg_._112 | -
L-Glutamate:tRNA(Glu) ligase (AMP-forming) | ATP + L-Glutamate + tRNA-Glu -> PPi + AMP + H+ + L-Glutamyl-tRNA-Glu | cytosol | 6.1.1.17, 6.1.1.24 | 1423720_._3_._peg_._1163 | -
Fe(II):oxygen oxidoreductase | 2 H2O + 4 fe3 -> O2 + 4 H+ + 4 Fe2+ | cytosol | 1.16.3.1 | - | -
protoheme ferro-lyase (protoporphyrin-forming) | Protoporphyrin + Fe2+ <-> Heme + 2 H+ | cytosol | 4.99.1.1 | 1423720_._3_._peg_._834 | -
S-Adenosyl-L-methionine:uroporphyrin-III C-methyltransferase | Sirohydrochlorin + Fe2+ -> 2 H+ + Siroheme | cytosol | 4.99.1.4 | - | -
Nicotinate-nucleotide:dimethylbenzimidazole phospho-D-ribosyltransferase | Nicotinate ribonucleotide + Dimethylbenzimidazole -> H+ + Niacin + alpha-Ribazole 5'-phosphate | cytosol | 2.4.2.21 | - | -
alpha-ribazole 5-phosphate phosphatase | H2O + alpha-Ribazole 5'-phosphate -> Phosphate + alpha-Ribazole | cytosol | 3.1.3.73 | - | -
Adenosylcobalamin 5'-phosphate synthase | alpha-Ribazole + Adenosylcobinamide-GDP -> H+ + GMP + Calomide | cytosol | 2.7.8.26 | - | -
Protoporphyrinogen-IX:oxygen oxidoreductase | 6 H2O + 2 Protoporphyrin -> 3 O2 + 2 ProtoporphyrinogenIX | cytosol | 1.3.3.4 | - | -
Coproporphyrinogen:oxygen oxidoreductase(decarboxylating) | 2 H2O + 2 CO2 + ProtoporphyrinogenIX -> O2 + 2 H+ + CoproporphyrinogenIII | cytosol | 1.3.3.3 | - | -
Uroporphyrinogen-III carboxy-lyase | 4 CO2 + CoproporphyrinogenIII -> 4 H+ + UroporphyrinogenIII | cytosol | 4.1.1.37 | - | -
S-Adenosyl-L-methionine:uroporphyrin-III C-methyltransferase | 2 S-Adenosyl-L-methionine + UroporphyrinogenIII -> 2 S-Adenosyl-homocysteine + H+ + Precorrin 2 | cytosol | 2.1.1.107 | - | -
S-Adenosyl-L-methionine:uroporphyrin-III C-methyltransferase | NAD + Precorrin 2 -> NADH + 2 H+ + Sirohydrochlorin | cytosol | 1.3.1.76 | - | -
ATP:cobinamide Cobeta-adenosyltransferase | ATP + H+ + Cobinamide -> Triphosphate + Adenosyl cobinamide | cytosol | 2.5.1.17 | - | -
Adenosyl cobinamide kinase | ATP + Adenosyl cobinamide <-> ADP + H+ + Adenosyl cobinamide phosphate | cytosol | 2.7.1.156 | 1423720_._3_._peg_._260 | -
rxn04413 | GTP + Adenosyl cobinamide <-> GDP + H+ + Adenosyl cobinamide phosphate | cytosol | 2.7.1.156 | 1423720_._3_._peg_._260 | -
Adenosyl cobinamide phosphate guanyltransferase | GTP + Adenosyl cobinamide phosphate -> PPi + H+ + Adenosylcobinamide-GDP | cytosol | 2.7.7.62 | - | -

Subsystem: Porphyrin and chlorophyll metabolism